Pathway: Amino sugar and nucleotide sugar metabolism - Rossellomorea sp. DA94
KEGG pathway rod00520
Organism: Rossellomorea sp. DA94 (Prokaryotes > Bacteria > Bacilli > Rossellomorea)
Derived from the reference map by orthology, which does not show that the pathway is active here.
Only part of this genome's gene assignments is listed here.
Class: Metabolism > Glycan biosynthesis and metabolism

UDP-MurNAc biosynthesis, Fru-6P => UDP-MurNAc (module M00995, complete in this genome):
(1) D-Fructose 6-phosphate => D-Glucosamine 6-phosphate. L-Glutamine + D-Fructose 6-phosphate <=> L-Glutamate + D-Glucosamine 6-phosphate (R00768, EC 2.6.1.16). Catalysed by glutamine---fructose-6-phosphate transaminase (isomerizing): glmS (P8596_01035).
(2) D-Glucosamine 6-phosphate <=> alpha-D-Glucosamine 1-phosphate. alpha-D-Glucosamine 1-phosphate <=> D-Glucosamine 6-phosphate (R02060, EC 5.4.2.10). Catalysed by phosphoglucosamine mutase: glmM (P8596_01030).
(3) alpha-D-Glucosamine 1-phosphate => N-Acetyl-alpha-D-glucosamine 1-phosphate. Acetyl-CoA + alpha-D-Glucosamine 1-phosphate <=> CoA + N-Acetyl-alpha-D-glucosamine 1-phosphate (R05332, EC 2.3.1.157). Catalysed by bifunctional UDP-N-acetylglucosamine pyrophosphorylase / glucosamine-1-phosphate N-acetyltransferase: glmU (P8596_00315).
(4) N-Acetyl-alpha-D-glucosamine 1-phosphate => UDP-N-acetyl-alpha-D-glucosamine. UTP + N-Acetyl-alpha-D-glucosamine 1-phosphate <=> Diphosphate + UDP-N-acetyl-alpha-D-glucosamine (R00416, EC 2.7.7.23). Catalysed by bifunctional UDP-N-acetylglucosamine pyrophosphorylase / glucosamine-1-phosphate N-acetyltransferase: glmU.
(5) UDP-N-acetyl-alpha-D-glucosamine => UDP-N-acetyl-3-(1-carboxyvinyl)-D-glucosamine. Phosphoenolpyruvate + UDP-N-acetyl-alpha-D-glucosamine <=> UDP-N-acetyl-3-(1-carboxyvinyl)-D-glucosamine + Orthophosphate (R00660, EC 2.5.1.7). Catalysed by UDP-N-acetylglucosamine 1-carboxyvinyltransferase: murA (P8596_22790), P8596_22960.
(6) UDP-N-acetyl-3-(1-carboxyvinyl)-D-glucosamine => UDP-N-acetylmuramate. UDP-N-acetylmuramate + NAD+ <=> UDP-N-acetyl-3-(1-carboxyvinyl)-D-glucosamine + NADH + H+ (R03191, EC 1.3.1.98). Catalysed by UDP-N-acetylmuramate dehydrogenase: murB (P8596_21310). Alternatively: UDP-N-acetylmuramate + NADP+ <=> UDP-N-acetyl-3-(1-carboxyvinyl)-D-glucosamine + NADPH + H+ (R03192, EC 1.3.1.98). Catalysed by UDP-N-acetylmuramate dehydrogenase: murB.

UDP-Glc biosynthesis, Glc => UDP-Glc (module M00549, complete in this genome):
(1) alpha-D-Glucose => alpha-D-Glucose 6-phosphate. ATP + alpha-D-Glucose <=> ADP + alpha-D-Glucose 6-phosphate (R01786, EC 2.7.1.2). Catalysed by glucokinase: P8596_22280.
(2) alpha-D-Glucose 6-phosphate <=> D-Glucose 1-phosphate. Reaction R00959.
(3) D-Glucose 1-phosphate <=> UDP-glucose. UTP + D-Glucose 1-phosphate <=> Diphosphate + UDP-glucose (R00289, EC 2.7.7.9). Catalysed by UTP--glucose-1-phosphate uridylyltransferase: galU (P8596_01060), galU (P8596_21550), galU (P8596_22375).

Further reactions:
- 1,6-Anhydro-N-acetyl-beta-muramate => N-Acetylmuramic acid 6-phosphate. ATP + 1,6-Anhydro-N-acetyl-beta-muramate + H2O <=> ADP + N-Acetylmuramic acid 6-phosphate (R12755, EC 2.7.1.170). Catalysed by anhydro-N-acetylmuramic acid kinase: anmK (P8596_06435).
- D-Fructose 6-phosphate <=> D-Mannose 6-phosphate. D-Mannose 6-phosphate <=> D-Fructose 6-phosphate (R00772, EC 5.3.1.8). Catalysed by mannose-6-phosphate isomerase: manA (P8596_22305).
- alpha-D-Galactose 1-phosphate <=> UDP-alpha-D-galactose. UDP-glucose + alpha-D-Galactose 1-phosphate <=> D-Glucose 1-phosphate + UDP-alpha-D-galactose (R00955, EC 2.7.7.12). Catalysed by UDPglucose--hexose-1-phosphate uridylyltransferase: galT (P8596_22165).
- UDP-glucose <=> UDP-alpha-D-galactose (R00291, EC 5.1.3.2). Catalysed by UDP-glucose 4-epimerase: P8596_22585.
- D-Glucosamine 6-phosphate => D-Fructose 6-phosphate. D-Glucosamine 6-phosphate + H2O <=> D-Fructose 6-phosphate + Ammonia (R00765, EC 3.5.99.6). Catalysed by glucosamine-6-phosphate deaminase: nagB (P8596_19705).
- UDP-N-acetyl-alpha-D-glucosamine <=> UDP-N-acetyl-D-mannosamine (R00420, EC 5.1.3.14). Catalysed by UDP-N-acetylglucosamine 2-epimerase (non-hydrolysing): wecB (P8596_10505).
- N-Acetyl-D-mannosamine 6-phosphate <=> N-Acetyl-D-glucosamine 6-phosphate. N-Acetyl-D-glucosamine 6-phosphate <=> N-Acetyl-D-mannosamine 6-phosphate (R02087, EC 5.1.3.9). Catalysed by N-acylglucosamine-6-phosphate 2-epimerase: P8596_22290.
- N-Acetyl-D-glucosamine 6-phosphate => D-Glucosamine 6-phosphate. N-Acetyl-D-glucosamine 6-phosphate + H2O <=> D-Glucosamine 6-phosphate + Acetate (R02059, EC 3.5.1.25). Catalysed by N-acetylglucosamine-6-phosphate deacetylase: nagA (P8596_19700), nagA (P8596_21935).
- N-Acetyl-D-glucosamine => N-Acetyl-D-glucosamine 6-phosphate. Protein N(pi)-phospho-L-histidine + N-Acetyl-D-glucosamine <=> Protein histidine + N-Acetyl-D-glucosamine 6-phosphate (R05199, EC 2.7.1.193). Catalysed by N-acetylglucosamine PTS system EIICBA or EIICB component: nagE (P8596_06515), nagE (P8596_19695).
- Chitobiose => N-Acetyl-D-glucosamine. Chitobiose + H2O <=> 2 N-Acetyl-D-glucosamine (R00022, EC 3.2.1.52). Catalysed by beta-N-acetylhexosaminidase: nagZ (P8596_05100).
- N-Acetylmuramic acid 6-phosphate <=> N-Acetyl-D-glucosamine 6-phosphate. (R)-Lactate + N-Acetyl-D-glucosamine 6-phosphate <=> N-Acetylmuramic acid 6-phosphate + H2O (R08555, EC 4.2.1.126). Catalysed by N-acetylmuramic acid 6-phosphate etherase: murQ (P8596_21575).
- alpha-D-Glucose 6-phosphate <=> beta-D-Fructose 6-phosphate (R02740, EC 5.3.1.9). Catalysed by glucose-6-phosphate isomerase: P8596_19745.
- alpha-D-Glucose 6-phosphate <=> D-Fructose 6-phosphate (R13199, EC 5.3.1.9). Catalysed by glucose-6-phosphate isomerase: P8596_19745.
- D-Fructose => D-Fructose 6-phosphate. ATP + D-Fructose <=> ADP + D-Fructose 6-phosphate (R00760, EC 2.7.1.4). Catalysed by fructokinase: P8596_19670.
- D-Glucose => alpha-D-Glucose 6-phosphate. Protein N(pi)-phospho-L-histidine + D-Glucose <=> Protein histidine + alpha-D-Glucose 6-phosphate (R02738, EC 2.7.1.199). Catalysed by glucose PTS system EIICBA or EIICB component: ptsG (P8596_01740).

Modules complete in this genome:
- UDP-Glc biosynthesis, Glc => UDP-Glc (M00549)
- UDP-Gal biosynthesis, Gal => UDP-Gal (M00554)
- UDP-GlcNAc biosynthesis, prokaryotes, Fru-6P => UDP-GlcNAc (M00909)
- UDP-MurNAc biosynthesis, Fru-6P => UDP-MurNAc (M00995)
